Pathway: Biosynthesis of amino acids - Exiguobacterium sp. Helios
KEGG pathway exh01230
Organism: Exiguobacterium sp. Helios (Prokaryotes > Bacteria > Bacilli > Exiguobacterium)
Derived from the reference map by orthology, which does not show that the pathway is active here.
Only part of this genome's gene assignments is listed here.
Class: Pathway map

This map presents a modular architecture of the biosynthesis pathways of twenty amino acids, which may be viewed as consisting of the core part and its extensions. The core part is the KEGG module for conversion of three-carbon compounds from glyceraldehyde-3P to pyruvate, together with the pathways around serine and glycine. This KEGG module is the most conserved one in the KEGG MODULE database and is found in almost all the completely sequenced genomes. The extensions are the pathways containing the reaction modules RM001, RM033, RM032, and RM002 for biosynthesis of branched-chain amino acids (left) and basic amino acids (bottom), and the pathways for biosynthesis of histidine and aromatic amino acids (top right). It is interesting to note that the so-called essential amino acids that cannot be synthesized in human and other organisms generally appear in these extensions. Furthermore, the bottom extension of basic amino acids appears to be most divergent containing multiple pathways for lysine biosynthesis and multiple gene sets for arginine biosynthesis.

## Histidine biosynthesis, PRPP => histidine (module M00026, complete in this genome)
1. 5-Phospho-alpha-D-ribose 1-diphosphate => 1-(5-Phospho-D-ribosyl)-ATP. Reaction R01071.
2. 1-(5-Phospho-D-ribosyl)-ATP => Phosphoribosyl-AMP. 1-(5-Phospho-D-ribosyl)-ATP + H2O <=> Phosphoribosyl-AMP + Diphosphate (R04035, EC 3.6.1.31). Catalysed by phosphoribosyl-ATP pyrophosphohydrolase: hisE (HNY42_13545).
3. Phosphoribosyl-AMP => 5-(5-Phospho-D-ribosylaminoformimino)-1-(5-phosphoribosyl)-imidazole-4-carboxamide. Phosphoribosyl-AMP + H2O <=> 5-(5-Phospho-D-ribosylaminoformimino)-1-(5-phosphoribosyl)-imidazole-4-carboxamide (R04037, EC 3.5.4.19). Catalysed by phosphoribosyl-AMP cyclohydrolase: hisI (HNY42_13550).
4. 5-(5-Phospho-D-ribosylaminoformimino)-1-(5-phosphoribosyl)-imidazole-4-carboxamide <=> N-(5'-Phospho-D-1'-ribulosylformimino)-5-amino-1-(5''-phospho-D-ribosyl)-4-imidazolecarboxamide (R04640, EC 5.3.1.16). Catalysed by phosphoribosylformimino-5-aminoimidazole carboxamide ribotide isomerase: hisA (HNY42_13560).
5. N-(5'-Phospho-D-1'-ribulosylformimino)-5-amino-1-(5''-phospho-D-ribosyl)-4-imidazolecarboxamide => D-erythro-1-(Imidazol-4-yl)glycerol 3-phosphate. N-(5'-Phospho-D-1'-ribulosylformimino)-5-amino-1-(5''-phospho-D-ribosyl)-4-imidazolecarboxamide + L-Glutamine <=> D-erythro-1-(Imidazol-4-yl)glycerol 3-phosphate + 1-(5'-Phosphoribosyl)-5-amino-4-imidazolecarboxamide + L-Glutamate (R04558, EC 4.3.2.10). Catalysed by imidazole glycerol-phosphate synthase subunit HisF: hisF (HNY42_13555); imidazole glycerol-phosphate synthase subunit HisH: hisH (HNY42_13565).
6. D-erythro-1-(Imidazol-4-yl)glycerol 3-phosphate => 3-(Imidazol-4-yl)-2-oxopropyl phosphate. D-erythro-1-(Imidazol-4-yl)glycerol 3-phosphate <=> 3-(Imidazol-4-yl)-2-oxopropyl phosphate + H2O (R03457, EC 4.2.1.19). Catalysed by imidazoleglycerol-phosphate dehydratase: hisB (HNY42_13570).
7. 3-(Imidazol-4-yl)-2-oxopropyl phosphate => L-Histidinol phosphate. Reaction R03243.
8. L-Histidinol phosphate => L-Histidinol. L-Histidinol phosphate + H2O <=> L-Histidinol + Orthophosphate (R03013, EC 3.1.3.15). Catalysed by histidinol-phosphatase (PHP family): hisJ (HNY42_13595).
9. L-Histidinol => L-Histidinal. L-Histidinol + NAD+ <=> L-Histidinal + NADH + H+ (R03012, EC 1.1.1.23). Catalysed by histidinol dehydrogenase: hisD (HNY42_13580).
10. L-Histidinal => L-Histidine. L-Histidinal + H2O + NAD+ <=> L-Histidine + NADH + H+ (R01163, EC 1.1.1.23). Catalysed by histidinol dehydrogenase: hisD.

## Shikimate pathway, phosphoenolpyruvate + erythrose-4P => chorismate (module M00022, complete in this genome)
1. Phosphoenolpyruvate + D-Erythrose 4-phosphate => 2-Dehydro-3-deoxy-D-arabino-heptonate 7-phosphate. Reaction R01826.
2. 2-Dehydro-3-deoxy-D-arabino-heptonate 7-phosphate => 3-Dehydroquinate. Reaction R03083.
3. 3-Dehydroquinate => 3-Dehydroshikimate. 3-Dehydroquinate <=> 3-Dehydroshikimate + H2O (R03084, EC 4.2.1.10). Catalysed by 3-dehydroquinate dehydratase II: aroQ (HNY42_06060).
4. 3-Dehydroshikimate => Shikimate. Shikimate + NADP+ <=> 3-Dehydroshikimate + NADPH + H+ (R02413, EC 1.1.1.25). Catalysed by shikimate dehydrogenase: aroE (HNY42_05405).
5. Shikimate => Shikimate 3-phosphate. Reaction R02412.
6. Shikimate 3-phosphate => 5-O-(1-Carboxyvinyl)-3-phosphoshikimate. Phosphoenolpyruvate + Shikimate 3-phosphate <=> Orthophosphate + 5-O-(1-Carboxyvinyl)-3-phosphoshikimate (R03460, EC 2.5.1.19). Catalysed by 3-phosphoshikimate 1-carboxyvinyltransferase: aroA (HNY42_10755).
7. 5-O-(1-Carboxyvinyl)-3-phosphoshikimate => Chorismate. 5-O-(1-Carboxyvinyl)-3-phosphoshikimate <=> Chorismate + Orthophosphate (R01714, EC 4.2.3.5). Catalysed by chorismate synthase: aroC (HNY42_10765).

## Formaldehyde assimilation, ribulose monophosphate pathway (module M00345, complete in this genome)
1. D-Ribulose 5-phosphate + Formaldehyde <=> D-arabino-Hex-3-ulose 6-phosphate (R05338, EC 4.1.2.43). Catalysed by 3-hexulose-6-phosphate synthase: hxlA (HNY42_13610).
2. D-arabino-Hex-3-ulose 6-phosphate <=> D-Fructose 6-phosphate (R05339, EC 5.3.1.27). Catalysed by 6-phospho-3-hexuloisomerase: hxlB (HNY42_13605).
3. D-Fructose 6-phosphate <=> D-Fructose 1,6-bisphosphate. ATP + D-Fructose 6-phosphate <=> ADP + D-Fructose 1,6-bisphosphate (R00756, EC 2.7.1.11). Catalysed by 6-phosphofructokinase 1: pfkA (HNY42_12830).
4. D-Fructose 1,6-bisphosphate <=> D-Glyceraldehyde 3-phosphate. D-Fructose 1,6-bisphosphate <=> Glycerone phosphate + D-Glyceraldehyde 3-phosphate (R01068, EC 4.1.2.13). Catalysed by fructose-bisphosphate aldolase, class II: fba (HNY42_15335).

## Glycolysis, core module involving three-carbon compounds (module M00002, complete in this genome)
1. Glycerone phosphate <=> D-Glyceraldehyde 3-phosphate. Reaction R01015.
2. D-Glyceraldehyde 3-phosphate <=> 3-Phospho-D-glyceroyl phosphate. D-Glyceraldehyde 3-phosphate + Orthophosphate + NAD+ <=> 3-Phospho-D-glyceroyl phosphate + NADH + H+ (R01061, EC 1.2.1.12). Catalysed by glyceraldehyde 3-phosphate dehydrogenase (phosphorylating): gap (HNY42_13765).
3. 3-Phospho-D-glyceroyl phosphate <=> 3-Phospho-D-glycerate. Reaction R01512.
4. 3-Phospho-D-glycerate <=> 2-Phospho-D-glycerate. 2-Phospho-D-glycerate <=> 3-Phospho-D-glycerate (R01518, EC 5.4.2.11). Catalysed by 2,3-bisphosphoglycerate-dependent phosphoglycerate mutase: HNY42_01050.
5. 2-Phospho-D-glycerate <=> Phosphoenolpyruvate. 2-Phospho-D-glycerate <=> Phosphoenolpyruvate + H2O (R00658, EC 4.2.1.11). Catalysed by enolase 1/2/3: eno (HNY42_13745).
6. Phosphoenolpyruvate => Pyruvate. ATP + Pyruvate <=> ADP + Phosphoenolpyruvate (R00200, EC 2.7.1.40). Catalysed by pyruvate kinase: pyk (HNY42_12825).

## Pentose phosphate pathway, non-oxidative phase, fructose-6P => ribose-5P (module M00007, complete in this genome)
1. D-Fructose 6-phosphate + D-Glyceraldehyde 3-phosphate <=> D-Erythrose 4-phosphate + D-Xylulose 5-phosphate (R01067, EC 2.2.1.1). Catalysed by transketolase: tkt (HNY42_07055).
2. D-Erythrose 4-phosphate + D-Fructose 6-phosphate <=> Sedoheptulose 7-phosphate + D-Glyceraldehyde 3-phosphate. Sedoheptulose 7-phosphate + D-Glyceraldehyde 3-phosphate <=> D-Erythrose 4-phosphate + D-Fructose 6-phosphate (R08575, EC 2.2.1.2). Catalysed by transaldolase: fsa (HNY42_15330).
3. Sedoheptulose 7-phosphate + D-Glyceraldehyde 3-phosphate <=> D-Ribose 5-phosphate + D-Xylulose 5-phosphate (R01641, EC 2.2.1.1). Catalysed by transketolase: tkt.
4. D-Xylulose 5-phosphate <=> D-Ribulose 5-phosphate. Reaction R01529.
5. D-Ribulose 5-phosphate <=> D-Ribose 5-phosphate. D-Ribose 5-phosphate <=> D-Ribulose 5-phosphate (R01056, EC 5.3.1.6). Catalysed by ribose 5-phosphate isomerase A: rpiA (HNY42_07385); ribose 5-phosphate isomerase B: rpiB (HNY42_15160).

## Tryptophan biosynthesis, chorismate => tryptophan (module M00023, complete in this genome)
1. Chorismate => Anthranilate. Chorismate + Ammonia <=> Anthranilate + Pyruvate + H2O (R00985, EC 4.1.3.27). Catalysed by anthranilate synthase component I: trpE (HNY42_06180). Alternatively: Chorismate + L-Glutamine <=> Anthranilate + Pyruvate + L-Glutamate (R00986, EC 4.1.3.27). Catalysed by anthranilate synthase component I: trpE.
2. Anthranilate => N-(5-Phospho-D-ribosyl)anthranilate. Reaction R01073.
3. N-(5-Phospho-D-ribosyl)anthranilate => 1-(2-Carboxyphenylamino)-1-deoxy-D-ribulose 5-phosphate. Reaction R03509.
4. 1-(2-Carboxyphenylamino)-1-deoxy-D-ribulose 5-phosphate => Indoleglycerol phosphate. 1-(2-Carboxyphenylamino)-1-deoxy-D-ribulose 5-phosphate <=> Indoleglycerol phosphate + CO2 + H2O (R03508, EC 4.1.1.48). Catalysed by indole-3-glycerol phosphate synthase: trpC (HNY42_06195).
5. Indoleglycerol phosphate => L-Tryptophan. Reaction R02722.

## Ornithine biosynthesis, glutamate => ornithine (module M00028, complete in this genome)
1. L-Glutamate => N-Acetyl-L-glutamate. Acetyl-CoA + L-Glutamate <=> CoA + N-Acetyl-L-glutamate (R00259, EC 2.3.1.1). Catalysed by glutamate N-acetyltransferase / amino-acid N-acetyltransferase: argJ (HNY42_04350).
2. N-Acetyl-L-glutamate => N-Acetyl-L-glutamate 5-phosphate. ATP + N-Acetyl-L-glutamate <=> ADP + N-Acetyl-L-glutamate 5-phosphate (R02649, EC 2.7.2.8). Catalysed by acetylglutamate kinase: argB (HNY42_04355).
3. N-Acetyl-L-glutamate 5-phosphate => N-Acetyl-L-glutamate 5-semialdehyde. Reaction R03443.
4. N-Acetyl-L-glutamate 5-semialdehyde => N-Acetylornithine. Reaction R02283.
5. N-Acetylornithine => L-Ornithine. N-Acetylornithine + L-Glutamate <=> L-Ornithine + N-Acetyl-L-glutamate (R02282, EC 2.3.1.35). Catalysed by glutamate N-acetyltransferase / amino-acid N-acetyltransferase: argJ.

## Citrate cycle, first carbon oxidation, oxaloacetate => 2-oxoglutarate (module M00010, complete in this genome)
1. Oxaloacetate + Acetyl-CoA => Citrate. Citrate + CoA <=> Acetyl-CoA + H2O + Oxaloacetate (R00351, EC 2.3.3.5). Catalysed by 2-methylcitrate synthase: citZ (HNY42_12815).
2. Citrate => Isocitrate. Citrate <=> cis-Aconitate + H2O (R01325, EC 4.2.1.3). Catalysed by aconitate hydratase A / 2-methylisocitrate dehydratase: acnA (HNY42_07285). Then: Isocitrate <=> cis-Aconitate + H2O (R01900, EC 4.2.1.3). Catalysed by aconitate hydratase A / 2-methylisocitrate dehydratase: acnA. Alternatively: Citrate <=> Isocitrate (R01324, EC 4.2.1.3). Catalysed by aconitate hydratase A / 2-methylisocitrate dehydratase: acnA.
3. Isocitrate => 2-Oxoglutarate. Isocitrate + NADP+ <=> Oxalosuccinate + NADPH + H+ (R01899, EC 1.1.1.42). Catalysed by isocitrate dehydrogenase: icd (HNY42_12810). Then: Oxalosuccinate <=> 2-Oxoglutarate + CO2 (R00268, EC 1.1.1.42). Catalysed by isocitrate dehydrogenase: icd. Alternatively: Isocitrate + NADP+ <=> 2-Oxoglutarate + CO2 + NADPH + H+ (R00267, EC 1.1.1.42). Catalysed by isocitrate dehydrogenase: icd.

## Cysteine biosynthesis, serine => cysteine (module M00021, complete in this genome)
1. L-Serine => O-Acetyl-L-serine. L-Serine + Acetyl-CoA <=> O-Acetyl-L-serine + CoA (R00586, EC 2.3.1.30). Catalysed by serine O-acetyltransferase: cysE (HNY42_01845).
2. O-Acetyl-L-serine + Hydrogen sulfide => L-Cysteine. O-Acetyl-L-serine + Hydrogen sulfide <=> L-Cysteine + Acetate (R00897, EC 2.5.1.47). Catalysed by cysteine synthase: cysK (HNY42_01695).

## Urea cycle (module M00029, partly present)
1. Ammonia => Carbamoyl phosphate. Reaction R00149.
2. Carbamoyl phosphate + L-Ornithine => L-Citrulline. Carbamoyl phosphate + L-Ornithine <=> Orthophosphate + L-Citrulline (R01398, EC 2.1.3.3). Catalysed by ornithine carbamoyltransferase: argF (HNY42_04375).
3. L-Citrulline + L-Aspartate => N-(L-Arginino)succinate. Reaction R01954.
4. N-(L-Arginino)succinate => L-Arginine + Fumarate. N-(L-Arginino)succinate <=> Fumarate + L-Arginine (R01086, EC 4.3.2.1). Catalysed by argininosuccinate lyase: argH (HNY42_03925).
5. L-Arginine => L-Ornithine + Urea. L-Arginine + H2O <=> L-Ornithine + Urea (R00551, EC 3.5.3.1). Catalysed by arginase: rocF (HNY42_02210).

## Further reactions
- N6-Acetyl-LL-2,6-diaminoheptanedioate => LL-2,6-Diaminoheptanedioate. N6-Acetyl-LL-2,6-diaminoheptanedioate + H2O <=> Acetate + LL-2,6-Diaminoheptanedioate (R02733, EC 3.5.1.47). Catalysed by N-acetyldiaminopimelate deacetylase: HNY42_11890.
- meso-2,6-Diaminoheptanedioate => L-Lysine. meso-2,6-Diaminoheptanedioate <=> L-Lysine + CO2 (R00451, EC 4.1.1.20). Catalysed by diaminopimelate decarboxylase: lysA (HNY42_03965).
- 2,3,4,5-Tetrahydrodipicolinate => N-Succinyl-2-L-amino-6-oxoheptanedioate. Succinyl-CoA + 2,3,4,5-Tetrahydrodipicolinate + H2O <=> CoA + N-Succinyl-2-L-amino-6-oxoheptanedioate (R04365, EC 2.3.1.117). Catalysed by 2,3,4,5-tetrahydropyridine-2,6-dicarboxylate N-succinyltransferase: dapD (HNY42_03950).
- N-Succinyl-LL-2,6-diaminoheptanedioate => LL-2,6-Diaminoheptanedioate. N-Succinyl-LL-2,6-diaminoheptanedioate + H2O <=> Succinate + LL-2,6-Diaminoheptanedioate (R02734, EC 3.5.1.18). Catalysed by succinyl-diaminopimelate desuccinylase: HNY42_00950.
- S-Adenosyl-L-methionine <=> S-Adenosyl-L-homocysteine (R10404, EC 2.1.1.-). Catalysed by putative AdoMet-dependent methyltransferase: HNY42_13480.
- 3-Phosphonooxypyruvate <=> O-Phospho-L-serine. O-Phospho-L-serine + 2-Oxoglutarate <=> 3-Phosphonooxypyruvate + L-Glutamate (R04173, EC 2.6.1.52). Catalysed by phosphoserine aminotransferase: serC (HNY42_10230).
- Phenylpyruvate => L-Phenylalanine. L-Phenylalanine + 2-Oxoglutarate <=> Phenylpyruvate + L-Glutamate (R00694, EC 2.6.1.1). Catalysed by aspartate aminotransferase: HNY42_10660.
- 3-(4-Hydroxyphenyl)pyruvate => L-Tyrosine. L-Tyrosine + 2-Oxoglutarate <=> 3-(4-Hydroxyphenyl)pyruvate + L-Glutamate (R00734, EC 2.6.1.1). Catalysed by aspartate aminotransferase: HNY42_10660.
- L-Aspartate <=> Oxaloacetate. L-Aspartate + 2-Oxoglutarate <=> Oxaloacetate + L-Glutamate (R00355, EC 2.6.1.1). Catalysed by aspartate aminotransferase: HNY42_10660.
- L-Aspartate => L-Asparagine. ATP + L-Aspartate + Ammonia <=> AMP + Diphosphate + L-Asparagine (R00483, EC 6.3.1.1). Catalysed by aspartate--ammonia ligase: HNY42_04420.
- L-Glutamate => L-Glutamine. ATP + L-Glutamate + Ammonia <=> ADP + Orthophosphate + L-Glutamine (R00253, EC 6.3.1.2). Catalysed by glutamine synthetase: glnA (HNY42_06975).
- L-Glutamine => L-Glutamate. 2 L-Glutamate + NADP+ <=> L-Glutamine + 2-Oxoglutarate + NADPH + H+ (R00114, EC 1.4.1.13). Catalysed by glutamate synthase (NADPH) large chain: gltB (HNY42_10405).
- L-Serine => Pyruvate. L-Serine <=> Pyruvate + Ammonia (R00220, EC 4.3.1.17). Catalysed by L-serine dehydratase: sdaAA (HNY42_11360), sdaAB (HNY42_11365).
- O-Phospho-L-serine => L-Cysteine. O-Phospho-L-serine + Hydrogen sulfide <=> L-Cysteine + Orthophosphate (R07274, EC 2.5.1.47). Catalysed by cysteine synthase: cysK.
- L-Histidinol => L-Histidine. L-Histidinol + 2 NAD+ + H2O <=> L-Histidine + 2 NADH + 2 H+ (R01158, EC 1.1.1.23). Catalysed by histidinol dehydrogenase: hisD.

## Modules complete in this genome
- Cysteine biosynthesis, serine => cysteine (M00021)
- Shikimate pathway, phosphoenolpyruvate + erythrose-4P => chorismate (M00022)
- Tryptophan biosynthesis, chorismate => tryptophan (M00023)
- Histidine biosynthesis, PRPP => histidine (M00026)
- Ornithine biosynthesis, glutamate => ornithine (M00028)
- Formaldehyde assimilation, ribulose monophosphate pathway (M00345)
- Citrate cycle, first carbon oxidation, oxaloacetate => 2-oxoglutarate (M00010)
- Glycolysis, core module involving three-carbon compounds (M00002)
- Pentose phosphate pathway, non-oxidative phase, fructose-6P => ribose-5P (M00007)
- Pentose phosphate pathway, archaea, fructose-6P => ribose-5P (M00580)
